# Peroxisome - Bacillus velezensis TrigoCor1448
KEGG pathway bamt04146
Organism: Bacillus velezensis TrigoCor1448 (Prokaryotes > Bacteria > Bacilli > Bacillus)
Derived from the reference map by orthology, which does not show that the pathway is active here.
Class: Cellular Processes > Transport and catabolism

Genes:
- AJ82_05885: long-chain fatty acid--CoA ligase [K01897; EC 6.2.1.3]
- AJ82_14470: long-chain fatty acid--CoA ligase [K01897; EC 6.2.1.3]
- AJ82_14800: isocitrate dehydrogenase [K00031; EC 1.1.1.42]
- AJ82_10420: hydroxymethylglutaryl-CoA lyase [K01640; EC 4.1.3.4]
- AJ82_05080: catalase [K03781; EC 1.11.1.6]
- AJ82_20285: catalase [K03781; EC 1.11.1.6]
- AJ82_20435: catalase [K03781; EC 1.11.1.6]
- AJ82_10875: superoxide dismutase [K04565; EC 1.15.1.1]
- AJ82_10835: superoxide dismutase [K04564; EC 1.15.1.1]
- AJ82_13200: superoxide dismutase [K04564; EC 1.15.1.1]
